A KEGG organism pathway
Organism: Stenotrophomonas sp. 169 (Prokaryotes > Bacteria > other Gammaproteobacteria > Stenotrophomonas)
Derived from the reference map by orthology, which does not show that the pathway is active here.
Only part of this genome's gene assignments is listed here.

Reactions:
  5-Oxopentanoate <=> Glutarate. 5-Oxopentanoate + NAD+ + H2O <=> Glutarate + NADH + H+ (R02401, EC 1.2.1.20). Catalysed by succinate-semialdehyde dehydrogenase / glutarate-semialdehyde dehydrogenase: ICJ04_12190.
  Glutaryl-CoA => Crotonoyl-CoA. Glutaryl-CoA + Electron-transferring flavoprotein <=> Crotonoyl-CoA + Reduced electron-transferring flavoprotein + CO2 (R02488, EC 1.3.8.6). Catalysed by glutaryl-CoA dehydrogenase: ICJ04_00930.
  Crotonoyl-CoA => (S)-3-Hydroxybutanoyl-CoA. (S)-3-Hydroxybutanoyl-CoA <=> Crotonoyl-CoA + H2O (R03026, EC 4.2.1.17). Catalysed by 3-hydroxyacyl-CoA dehydrogenase / enoyl-CoA hydratase / 3-hydroxybutyryl-CoA epimerase: ICJ04_05805.
  (S)-3-Hydroxybutanoyl-CoA <=> Acetoacetyl-CoA. (S)-3-Hydroxybutanoyl-CoA + NAD+ <=> Acetoacetyl-CoA + NADH + H+ (R01975, EC 1.1.1.35). Catalysed by 3-hydroxyacyl-CoA dehydrogenase / enoyl-CoA hydratase / 3-hydroxybutyryl-CoA epimerase: ICJ04_05805.
  Acetoacetyl-CoA => Acetyl-CoA. 2 Acetyl-CoA <=> CoA + Acetoacetyl-CoA (R00238, EC 2.3.1.9). Catalysed by acetyl-CoA C-acetyltransferase: ICJ04_00660, ICJ04_05935.
  L-Lysine <=> D-Lysine (R00460, EC 5.1.1.10). Catalysed by amino-acid racemase: ICJ04_04345.
  L-2-Aminoadipate 6-semialdehyde <=> L-2-Aminoadipate (R13037). Catalysed by L-aminoadipate-semialdehyde dehydrogenase: ICJ04_10640.
  2-Oxoadipate => (R)-2-Hydroxyglutarate. 2-Oxoadipate + Oxygen <=> (R)-2-Hydroxyglutarate + CO2 (R13011, EC 1.13.11.93). Catalysed by 2-oxoadipate dioxygenase/decarboxylase: ICJ04_01875.
  [Dihydrolipoyllysine-residue succinyltransferase] S-glutaryldihydrolipoyllysine => Glutaryl-CoA. Glutaryl-CoA + Enzyme N6-(dihydrolipoyl)lysine <=> CoA + [Dihydrolipoyllysine-residue succinyltransferase] S-glutaryldihydrolipoyllysine (R02571, EC 2.3.1.61). Catalysed by 2-oxoglutarate dehydrogenase E2 component (dihydrolipoamide succinyltransferase): sucB (ICJ04_07465).
  Enzyme N6-(dihydrolipoyl)lysine => Enzyme N6-(lipoyl)lysine. Enzyme N6-(dihydrolipoyl)lysine + NAD+ <=> Enzyme N6-(lipoyl)lysine + NADH + H+ (R07618, EC 1.8.1.4). Catalysed by dihydrolipoyl dehydrogenase: lpdA (ICJ04_07460), lpdA (ICJ04_15505).

This pathway is Lysine degradation - Stenotrophomonas sp. 169.
KEGG pathway steq00310
Class: Metabolism > Amino acid metabolism
